Purine metabolism in Pleurocapsa sp. PCC 7327
Subsystem of Path2Models BMID000000142719, a genome-scale metabolic model of Pleurocapsa sp. PCC 7327. It holds 68 reactions and 58 genes.
The model assigns no subsystems; reactions are grouped by the KEGG pathway of their KEGG reaction, so a group may be only a fragment of its pathway. Arrows are two-way because the pipeline did not curate directions.

- pyruvate + ATP <=> H(+) + ADP + phosphoenolpyruvate in the intracellular. ATP:pyruvate 2-O-phosphotransferase (EC 2.7.1.40), encoded by Ple7327_0178 or Ple7327_1458 or Ple7327_0376 or Ple7327_0485 or Ple7327_0870 or Ple7327_1985 or Ple7327_2004. KEGG R00200.
- H(+) + pyruvate + GTP <=> H(+) + GDP(2-) + phosphoenolpyruvate in the intracellular. GTP:pyruvate 2-O-phosphotransferase (EC 2.7.1.40), encoded by Ple7327_0178 or Ple7327_1458 or Ple7327_0376. KEGG R00430.
- thioredoxin + GDP(2-) <=> thioredoxin disulfide + H2O + dGDP in the intracellular. 2'-Deoxyguanosine 5'-diphosphate:oxidized-thioredoxin 2'-oxidoreductase (EC 1.17.4.1), encoded by Ple7327_4240 or Ple7327_4241. KEGG R02019.
- dGDP + ADP <=> ATP + dGMP(2-) in the intracellular. ATP:dGMP phosphotransferase (EC 2.7.4.12, 2.7.4.8), encoded by Ple7327_1201. KEGG R02090.
- H2O + dGMP(2-) <=> 2'-deoxyguanosine + phosphate in the intracellular. 2'-Deoxyguanosine 5'-monophosphate phosphohydrolase (EC 3.1.3.2, 3.1.3.31, 3.1.3.5, 3.1.3.6, 3.6.1.11), encoded by Ple7327_0815 or Ple7327_3839. KEGG R01968.
- H(+) + dGMP(2-) + ADP <=> ATP + 2'-deoxyguanosine in the intracellular. ATP:deoxyguanosine 5'-phosphotransferase (EC 2.7.1.113, 2.7.1.74), encoded by Ple7327_0815 or Ple7327_3839. KEGG R01967.
- H2O + dGTP(3-) <=> H(+) + diphosphate(3-) + dGMP(2-) in the intracellular. 2'-Deoxyguanosine 5'-triphosphate diphosphohydrolase (EC 3.5.4.25, 3.6.1.-, 3.6.1.19, 3.6.1.23, 3.6.1.55, 3.6.1.56), encoded by Ple7327_0100 or Ple7327_0665. KEGG R01855.
- H2O + L-glutamine zwitterion + 5-phosphoribosyl diphosphate <=> diphosphate(3-) + 5-phosphonato-D-ribosylaminium(1-) + L-glutamate in the intracellular. 5-phosphoribosylamine:diphosphate phospho-alpha-D-ribosyltransferase (glutamate-amidating) (EC 2.4.2.14), encoded by Ple7327_2072. KEGG R01072.
- H2O + 5'-xanthylate(2-) + ATP + L-glutamine zwitterion <=> 2 H(+) + diphosphate(3-) + GMP(3-) + AMP + L-glutamate in the intracellular. Xanthosine-5'-phosphate:L-glutamine amido-ligase (AMP-forming) (EC 6.3.4.1, 6.3.5.2), encoded by Ple7327_3687. KEGG R01231.
- H2O + ATP + L-glutamine zwitterion + N(2)-formyl-N(1)-(5-phospho-D-ribosyl)glycinamide(2-) <=> H(+) + 2-(Formamido)-N1-(5-prime-phosphoribosyl)acetamidine + ADP + L-glutamate + phosphate in the intracellular. 5'-Phosphoribosylformylglycinamide:L-glutamine amido-ligase (ADP-forming) (EC 6.3.5.3), encoded by Ple7327_2071 or Ple7327_3080 or Ple7327_3081. KEGG R04463.
- H(+) + ATP + 2-(Formamido)-N1-(5-prime-phosphoribosyl)acetamidine <=> H(+) + 5-amino-1-(5-phosphonato-D-ribosyl)imidazol-3-ium + ADP + phosphate in the intracellular. 2-(Formamido)-N1-(5-phosphoribosyl)acetamidine cyclo-ligase (ADP-forming) (EC 6.3.3.1), encoded by Ple7327_2788. KEGG R04208.
- 2 H(+) + 5-carboxylatoamino-1-(5-O-phosphonato-D-ribosyl)imidazole(3-) + ADP + phosphate <=> ATP + 5-amino-1-(5-phosphonato-D-ribosyl)imidazol-3-ium + bicarbonate in the intracellular. 5-amino-1-(5-phospho-D-ribosyl)imidazole:carbon-dioxide ligase (ADP-forming) (EC 6.3.4.18), encoded by Ple7327_1802. KEGG R07404.
- 2 H(+) + diphosphate(3-) + GMP(3-) + AMP <=> NH4(+) + 5'-xanthylate(2-) + ATP in the intracellular. Xanthosine-5'-phosphate:ammonia ligase (AMP-forming) (EC 6.3.4.1, 6.3.5.2), encoded by Ple7327_3687. KEGG R01230.
- H(+) + H2O + 2'-deoxyadenosine <=> NH4(+) + 2'-deoxyinosine in the intracellular. Deoxyadenosine aminohydrolase (EC 3.5.4.17, 3.5.4.4), encoded by Ple7327_1821. KEGG R02556.
- H(+) + H2O + adenosine <=> NH4(+) + inosine in the intracellular. Adenosine aminohydrolase (EC 3.5.4.4), encoded by Ple7327_1821. KEGG R01560.
- inosine + phosphate <=> IMP(2-) + H2O in the intracellular. Inosine 5'-monophosphate phosphohydrolase (EC 3.1.3.1, 3.1.3.31, 3.1.3.5), encoded by Ple7327_0815 or Ple7327_3839. KEGG R01126.
- H(+) + IMP(2-) + L-aspartate(1-) + GTP <=> 2 H(+) + GDP(2-) + N(6)-(1,2-dicarboxylatoethyl)-AMP(4-) + phosphate in the intracellular. IMP:L-aspartate ligase (GDP-forming) (EC 6.3.4.4), encoded by Ple7327_4092. KEGG R01135.
- AMP + fumarate(2-) <=> N(6)-(1,2-dicarboxylatoethyl)-AMP(4-) in the intracellular. N6-(1,2-dicarboxyethyl)AMP AMP-lyase (fumarate-forming) (EC 4.3.2.2), encoded by Ple7327_1978. KEGG R01083.
- H(+) + GMP(3-) + ATP <=> GDP(2-) + ADP in the intracellular. ATP:GMP phosphotransferase (EC 2.7.4.8), encoded by Ple7327_1201. KEGG R00332.
- A 3'-phosphopolynucleotide + phosphate <=> GDP(2-) + A 3'-phosphopolynucleotide in the intracellular. polyribonucleotide:phosphate guanylyltransferase (EC 2.7.7.8), encoded by Ple7327_3256. KEGG R00439.
- A 3'-phosphopolynucleotide + phosphate <=> A 3'-phosphopolynucleotide + ADP in the intracellular. polyribonucleotide:phosphate adenylyltransferase (EC 2.7.7.8), encoded by Ple7327_3256. KEGG R00437.
- ATP + A 3'-phosphopolynucleotide <=> diphosphate(3-) + A 3'-phosphopolynucleotide in the intracellular. ATP:polynucleotide adenylyltransferase (EC 2.7.7.19, 2.7.7.48, 2.7.7.6), encoded by Ple7327_0773 or Ple7327_2507 or Ple7327_3502 or Ple7327_4005 or Ple7327_4006. KEGG R00435.
- A 3'-phosphopolynucleotide + GTP <=> diphosphate(3-) + A 3'-phosphopolynucleotide in the intracellular. GTP:RNA guanylyltransferase (DNA-directed) (EC 2.7.7.48, 2.7.7.6), encoded by Ple7327_0773 or Ple7327_2507 or Ple7327_3502 or Ple7327_4005 or Ple7327_4006. KEGG R00441.
- diphosphate(3-) + DNA <=> dATP + DNA in the intracellular. Deoxyadenosine 5'-triphosphate:DNA deoxynucleotidyltransferase (DNA-directed) (EC 2.7.7.7), encoded by Ple7327_0003 or Ple7327_0790 or Ple7327_0932 or Ple7327_2161 or Ple7327_2277 or Ple7327_4093 or Ple7327_4286. KEGG R00375.
- ATP + dADP <=> dATP + ADP in the intracellular. ATP:dADP phosphotransferase (EC 2.7.4.6), encoded by Ple7327_0376 or Ple7327_0178 or Ple7327_1458. KEGG R01137.
- pyruvate + dATP <=> H(+) + dADP + phosphoenolpyruvate in the intracellular. dATP:pyruvate 2-O-phosphotransferase (EC 2.7.1.40), encoded by Ple7327_0178 or Ple7327_1458 or Ple7327_0376. KEGG R01138.
- thioredoxin + ADP <=> thioredoxin disulfide + H2O + dADP in the intracellular. 2'-Deoxyadenosine 5'-diphosphate:oxidized-thioredoxin 2'-oxidoreductase (EC 1.17.4.1), encoded by Ple7327_4240 or Ple7327_4241. KEGG R02017.
- dADP + ADP <=> ATP + dAMP in the intracellular. ATP:dAMP phosphotransferase (EC 2.7.4.11, 2.7.4.3), encoded by Ple7327_3497. KEGG R01547.
- H2O + dAMP <=> 2'-deoxyadenosine + phosphate in the intracellular. 2'-Deoxyadenosine 5'-monophosphate phosphohydrolase (EC 3.1.3.5), encoded by Ple7327_0815 or Ple7327_3839. KEGG R02088.
- H(+) + dAMP + ADP <=> ATP + 2'-deoxyadenosine in the intracellular. ATP:deoxyadenosine 5'-phosphotransferase (EC 2.7.1.74, 2.7.1.76), encoded by Ple7327_0815 or Ple7327_3839. KEGG R02089.
- pyruvate + dGTP(3-) <=> H(+) + dGDP + phosphoenolpyruvate in the intracellular. dGTP:pyruvate 2-O-phosphotransferase (EC 2.7.1.40), encoded by Ple7327_0178 or Ple7327_1458 or Ple7327_0376. KEGG R01858.
- H(+) + ATP + dGDP <=> dGTP(3-) + ADP in the intracellular. ATP:dGDP phosphotransferase (EC 2.7.4.6), encoded by Ple7327_0376 or Ple7327_0178 or Ple7327_1458. KEGG R01857.
- diphosphate(3-) + DNA <=> dGTP(3-) + DNA in the intracellular. Deoxyguanosine 5'-triphosphate:DNA deoxynucleotidyltransferase (DNA-directed) (EC 2.7.7.7), encoded by Ple7327_0003 or Ple7327_0790 or Ple7327_0932 or Ple7327_2161 or Ple7327_2277 or Ple7327_4093 or Ple7327_4286. KEGG R00376.
- adenine + 5-phosphoribosyl diphosphate <=> diphosphate(3-) + AMP in the intracellular. AMP:diphosphate phospho-D-ribosyltransferase (EC 2.4.2.7, 2.4.2.8), encoded by Ple7327_2691. KEGG R00190.
- H(+) + ATP + sulfate <=> diphosphate(3-) + adenosine 5'-phosphosulfate in the intracellular. ATP:sulfate adenylyltransferase (EC 2.7.7.4), encoded by Ple7327_1982. KEGG R00529.
- P(1),P(4)-bis(5'-adenosyl) tetraphosphate(4-) + sulfate <=> adenosine 5'-phosphosulfate + ATP in the intracellular. APS:ATP adenylyltransferase (EC 2.7.7.53), encoded by Ple7327_4592. KEGG R01618.
- H(+) + 3'-phosphoadenosine-5'-phosphosulfate + ADP <=> adenosine 5'-phosphosulfate + ATP in the intracellular. ATP:adenylylsulfate 3'-phosphotransferase (EC 2.7.1.25), encoded by Ple7327_0008 or Ple7327_2590. KEGG R00509.
- H2O + ITP(3-) <=> H(+) + diphosphate(3-) + IMP(2-) in the intracellular. Inosine 5'-triphosphate pyrophosphohydrolase (EC 3.6.1.-, 3.6.1.19, 3.6.1.8), encoded by Ple7327_0100 or Ple7327_0665. KEGG R00720.
- H(+) + NADH(2-) + 5'-xanthylate(2-) <=> IMP(2-) + H2O + NAD(+) in the intracellular. IMP:NAD+ oxidoreductase (EC 1.1.1.205), encoded by Ple7327_1145. KEGG R01130.
- IMP(2-) + H2O <=> 5-formamido-1-(5-phospho-D-ribosyl)imidazole-4-carboxamide(2-) in the intracellular. IMP 1,2-hydrolase (decyclizing) (EC 2.1.2.3, 3.5.4.10), encoded by Ple7327_0781. KEGG R01127.
- 10-formyltetrahydrofolate(2-) + 5-amino-1-(5-phospho-D-ribosyl)imidazole-4-carboxamide(2-) <=> 5-formamido-1-(5-phospho-D-ribosyl)imidazole-4-carboxamide(2-) + (6S)-5,6,7,8-tetrahydrofolate in the intracellular. 10-Formyltetrahydrofolate:5'-phosphoribosyl-5-amino-4-imidazolecarboxamide formyltransferase (EC 2.1.2.3), encoded by Ple7327_0781 or Ple7327_3923. KEGG R04560.
- ATP + 5-amino-1-(5-phospho-D-ribosyl)imidazole-4-carboxamide(2-) + formate <=> 5-formamido-1-(5-phospho-D-ribosyl)imidazole-4-carboxamide(2-) + ADP + phosphate in the intracellular. 5-formaminoimidazole-4-carboxamide-1-beta-D-ribofuranosyl 5'-monophosphate synthetase (EC 6.3.4.-), encoded by Ple7327_0781. KEGG R06975.
- H(+) + N(2)-formyl-N(1)-(5-phospho-D-ribosyl)glycinamide(2-) + (6S)-5,6,7,8-tetrahydrofolate <=> 10-formyltetrahydrofolate(2-) + N(1)-(5-phospho-D-ribosyl)glycinamide(1-) in the intracellular. 10-Formyltetrahydrofolate:5'-phosphoribosylglycinamide formyltransferase (EC 2.1.2.2), encoded by Ple7327_3923 or Ple7327_0781. KEGG R04325.
- H(+) + N(1)-(5-phospho-D-ribosyl)glycinamide(1-) + ADP + phosphate <=> glycine + ATP + 5-phosphonato-D-ribosylaminium(1-) in the intracellular. 5-Phospho-D-ribosylamine:glycine ligase (ADP-forming) (EC 6.3.4.13), encoded by Ple7327_0280. KEGG R04144.
- H2O + GTP <=> H(+) + diphosphate(3-) + GMP(3-) in the intracellular. GTP diphosphohydrolase (diphosphate-forming) (EC 3.5.4.25, 3.6.1.19, 3.6.1.55, 3.6.1.8, 3.6.1.9), encoded by Ple7327_0100 or Ple7327_0665. KEGG R00426.
- guanosine + phosphate <=> GMP(3-) + H2O in the intracellular. Guanosine 5'-monophosphate phosphohydrolase (EC 3.1.3.1, 3.1.3.2, 3.1.3.25, 3.1.3.31, 3.1.3.5, 3.1.3.6, 3.6.1.11), encoded by Ple7327_0815 or Ple7327_3839. KEGG R01227.
- guanine + 5-phosphoribosyl diphosphate <=> diphosphate(3-) + GMP(3-) in the intracellular. GMP:diphosphate 5-phospho-alpha-D-ribosyltransferase (EC 2.4.2.22, 2.4.2.7, 2.4.2.8), encoded by Ple7327_2691. KEGG R01229.
- H(+) + diphosphate(3-) + 5'-xanthylate(2-) <=> XTP(3-) + H2O in the intracellular. XTP pyrophosphohydrolase (EC 3.6.1.-, 3.6.1.19), encoded by Ple7327_0100 or Ple7327_0665. KEGG R02720.
- dITP + H2O <=> H(+) + diphosphate(3-) + dIMP in the intracellular. 2'-Deoxyinosine-5'-triphosphate pyrophosphohydrolase (EC 3.6.1.-, 3.6.1.19), encoded by Ple7327_0100 or Ple7327_0665. KEGG R03531.
- 5-phosphoribosyl diphosphate + 5-amino-4-imidazolecarboxyamide <=> diphosphate(3-) + 5-amino-1-(5-phospho-D-ribosyl)imidazole-4-carboxamide(2-) in the intracellular. 1-(5'-Phosphoribosyl)-5-amino-4-imidazolecarboxamide:pyrophosphate phosphoribosyltransferase (EC 2.4.2.7), encoded by Ple7327_2691. KEGG R04378.
- (2S)-2-[5-amino-1-(5-O-phosphonato-beta-D-ribosyl)imidazole-4-carboxamido]succinate <=> 5-amino-1-(5-phospho-D-ribosyl)imidazole-4-carboxamide(2-) + fumarate(2-) in the intracellular. 1-(5'-Phosphoribosyl)-5-amino-4-(N-succinocarboxamide)-imidazole AMP-lyase (EC 4.3.2.2), encoded by Ple7327_1978. KEGG R04559.
- H(+) + GTP + ADP <=> ATP + GDP(2-) in the intracellular. ATP:GDP phosphotransferase (EC 2.7.4.6, 2.7.4.8), encoded by Ple7327_0376 or Ple7327_0178 or Ple7327_1458. KEGG R00330.
- 2 H(+) + urea + H2O <=> CO(2) + 2 NH4(+) in the intracellular. Urea amidohydrolase (EC 3.5.1.5), encoded by Ple7327_1682 or Ple7327_2516 or Ple7327_4111. KEGG R00131.
- H2O + 5'-xanthylate(2-) <=> xanthosine + phosphate in the intracellular. Xanthosine 5'-phosphate phosphohydrolase (EC 3.1.3.5), encoded by Ple7327_0815 or Ple7327_3839. KEGG R02719.
- H(+) + AMP + 5-phosphoribosyl diphosphate <=> ATP + D-ribose 5-phosphate in the intracellular. ATP:D-ribose-5-phosphate diphosphotransferase (EC 2.7.6.1), encoded by Ple7327_1621 or Ple7327_3138. KEGG R01049.
- alpha-D-ribose 1-phosphate(2-) <=> D-ribose 5-phosphate in the intracellular. D-Ribose 1,5-phosphomutase (EC 5.4.2.2, 5.4.2.7), encoded by Ple7327_0180. KEGG R01057.
- H2O + ADP-D-ribose <=> 2 H(+) + AMP + D-ribose 5-phosphate in the intracellular. ADP-ribose ribophosphohydrolase (EC 3.6.1.-, 3.6.1.13, 3.6.1.21, 3.6.1.53), encoded by Ple7327_1089. KEGG R01054.
- H(+) + (2S)-2-[5-amino-1-(5-O-phosphonato-beta-D-ribosyl)imidazole-4-carboxamido]succinate + ADP + phosphate <=> ATP + L-aspartate(1-) + 5-amino-1-(5-phosphonato-D-ribosyl)imidazole-4-carboxylate in the intracellular. 1-(5-Phosphoribosyl)-5-amino-4-carboxyimidazole:L-aspartate ligase (ADP-forming) (EC 6.3.2.6), encoded by Ple7327_1044. KEGG R04591.
- 5-amino-1-(5-phosphonato-D-ribosyl)imidazole-4-carboxylate <=> 5-carboxylatoamino-1-(5-O-phosphonato-D-ribosyl)imidazole(3-) in the intracellular. 5-carboxyamino-1-(5-phospho-D-ribosyl)imidazole carboxymutase (EC 5.4.99.18), encoded by Ple7327_0696. KEGG R07405.
- ATP + ADP <=> ATP + ADP in the intracellular. ATP:ADP phosphatransferase (EC 2.4.2.12, 2.7.4.6, 3.6.4.10), encoded by Ple7327_0376 or Ple7327_0178 or Ple7327_1458. KEGG R00124.
- AMP + ATP <=> 2 ADP in the intracellular. ATP:AMP phosphotransferase (EC 2.7.4.3), encoded by Ple7327_3497. KEGG R00127.
- H(+) + ATP + IDP <=> ITP(3-) + ADP in the intracellular. ATP:IDP phosphotransferase (EC 2.7.4.6), encoded by Ple7327_0376. KEGG R00722.
- 2 H(+) + guanosine 3',5'-bis(diphosphate) + phosphate <=> H(+) + guanosine 3'-diphosphate 5'-triphosphate + H2O in the intracellular. guanosine 3'-diphosphate 5'-triphosphate 5'-phosphohydrolase (EC 3.6.1.11, 3.6.1.40), encoded by Ple7327_1164. KEGG R03409.
- H(+) + AMP + guanosine 3'-diphosphate 5'-triphosphate <=> ATP + GTP in the intracellular. ATP:GTP 3'-diphosphotransferase (EC 2.7.6.5), encoded by Ple7327_1172. KEGG R00429.
- dIDP + ATP <=> dITP + ADP in the intracellular. ATP:dIDP phosphotransferase (EC 2.7.4.6), encoded by Ple7327_0376. KEGG R03530.
- H(+) + ATP + ADP <=> P(1),P(4)-bis(5'-adenosyl) tetraphosphate(4-) + phosphate in the intracellular. ADP:ATP adenylyltransferase (EC 2.7.7.53), encoded by Ple7327_4592. KEGG R00126.
- H(+) + AMP + ADP <=> adenosine + ATP in the intracellular. ATP:adenosine 5'-phosphotransferase (EC 2.7.1.20, 2.7.1.74), encoded by Ple7327_0815 or Ple7327_3839. KEGG R00185.
- adenosine + phosphate <=> AMP + H2O in the intracellular. Adenosine 5'-monophosphate phosphohydrolase (EC 3.1.3.1, 3.1.3.2, 3.1.3.31, 3.1.3.5, 3.1.3.6, 3.6.1.11, 3.6.1.5, 3.6.1.9), encoded by Ple7327_0815 or Ple7327_3839. KEGG R00183.

Genes: Ple7327_0178, Ple7327_1458, Ple7327_0376, Ple7327_0485, Ple7327_0870, Ple7327_1985, Ple7327_2004, Ple7327_1621, Ple7327_3138, Ple7327_0180, Ple7327_4240, Ple7327_4241, Ple7327_2072, Ple7327_0280, Ple7327_3923, Ple7327_0781, Ple7327_2788, Ple7327_1978, Ple7327_1044, Ple7327_3256, Ple7327_0773, Ple7327_2507, Ple7327_3502, Ple7327_4005, Ple7327_4006, Ple7327_0003, Ple7327_0790, Ple7327_0932, Ple7327_2161, Ple7327_2277, Ple7327_4093, Ple7327_4286, Ple7327_3497, Ple7327_4092, Ple7327_0815, Ple7327_3839, Ple7327_2691, Ple7327_1821, Ple7327_1145, Ple7327_3687, Ple7327_1201, Ple7327_1682, Ple7327_2516, Ple7327_4111, Ple7327_4592, Ple7327_1164, Ple7327_1172, Ple7327_1982, Ple7327_0008, Ple7327_2590, Ple7327_2071, Ple7327_3080, Ple7327_3081, Ple7327_0100, Ple7327_0665, Ple7327_1089, Ple7327_1802, Ple7327_0696